One subsystem of 714.700 (emmamglass/ProbioticsAndWomensHealth), a genome-scale metabolic model of Aggregatibacter actinomycetemcomitans: 4 reactions and 5 genes.
The model file names no subsystems; reactions are grouped by the subsystem or pathway that their identifiers have in BiGG, VMH, KEGG or MetaCyc, so a group may be only a fragment of its pathway.
Identifiers like aat:D11S_1599 are KEGG genes, often of other species, which seem to stand in for this genome's matching genes.

1. 4-Glutathionyl Cyclophosphamide Hydrolase, EC 2.5.1.18
   Aldophosphamide + GSH ⇌ 4-Glutathionyl cyclophosphamide + H2O  (cytosol)
   Genes: aat:D11S_1599 or mme:Marme_2978 or labt:FIU93_16430

2. 2-phenyl-1,3-propanediol monocarbamate:NAD+ oxidoreductase, EC 1.1.1.1
   2-Phenyl-1,3-propanediol monocarbamate + NAD ⇌ 3-Carbamoyl-2-phenylpropionaldehyde + NADH + H+  (cytosol)
   Genes: aat:D11S_0807 or aao:ANH9381_0908

3. 4-hydroxy-5-phenyltetrahydro-1,3-oxazin-2-one:NAD+ oxidoreductase, EC 1.1.1.1
   4-Hydroxy-5-phenyltetrahydro-1,3-oxazin-2-one + NAD → 5-Phenyl-1,3-oxazinane-2,4-dione + NADH + H+  (cytosol)
   Genes: aat:D11S_0807 or aao:ANH9381_0908

4. alcophosphamide:NAD+ oxidoreductase, EC 1.1.1.1
   NADH + H+ + Aldophosphamide ⇌ Alcophosphamide + NAD  (cytosol)
   Genes: aat:D11S_0807 or aao:ANH9381_0908

Genes: aat:D11S_1599, mme:Marme_2978, labt:FIU93_16430, aat:D11S_0807, aao:ANH9381_0908

Subsystem: Drug metabolism - cytochrome P450